octanoyl-[acyl-carrier protein] biosynthesis (mitochondria, yeast) in an organism or community that the file does not name
Subsystem of bsubtilis (hollowjellyfish0405/GEM-Analysis-gapseq-AlphaGEM-Zebrafish), a genome-scale metabolic model of an organism or community that the file does not name. It holds 47 reactions and 12 genes.

- (R)-3-Hydroxybutanoyl-[acyl-carrier protein] → H2O + But-2-enoyl-[acyl-carrier protein] in the cytosol. (3R)-3-Hydroxybutanoyl-[acyl-carrier-protein] hydro-lyase (EC 4.2.1.59, 4.2.1.58, 4.2.1.60, 4.2.1.61), encoded by sp_P94584_P94584. KEGG R04428; MetaNetX MNXR94886.
- (R)-3-Hydroxyacyl-[acyl-carrier protein] ⇌ H2O + But-2-enoyl-[acyl-carrier protein] in the cytosol. 3-hydroxyacyl-[acyl-carrier-protein] dehydratase (n-C4:0) (EC 4.2.1.59, 4.2.1.58, 4.2.1.60, 4.2.1.61), encoded by sp_P94584_P94584.
- D-3-Hydroxyhexanoyl-[acp] ⇌ H2O + (2E)-Hexenoyl-[acp] in the cytosol. (3R)-3-Hydroxybutanoyl-[acyl-carrier-protein] hydro-lyase (EC 2.3.1.86), encoded by sp_O07610_O07610 or sp_O31826_O31826 or sp_P23971_P23971 or sp_P94547_P94547 or sp_P96575_P96575 or sp_P94584_P94584. KEGG R04954; MetaNetX MNXR94887.
- H+ + NADPH + (2E)-Hexenoyl-[acp] → NADP + Hexanoyl-ACP in the cytosol. Hexanoyl-[acyl-carrier protein]:oxoacyl- and enoyl-reducing and thioester-hydrolysing) (EC 1.3.1.104, 1.3.1.10, 1.3.1.39), encoded by sp_O07610_O07610 or sp_O31826_O31826 or sp_P23971_P23971 or sp_P94547_P94547 or sp_P96575_P96575 or sp_P54616_P54616 or sp_P71079_P71079. KEGG R04956; MetaNetX MNXR109247.
- H+ + Hexanoyl-ACP + Malonyl-acyl-carrierprotein- → CO2 + 3-oxooctanoyl-acp + ACP in the cytosol. hexanoyl-[acyl-carrier protein]:malonyl-[acyl-carrier-protein] C-acyltransferase (decarboxylating) (EC 2.3.1.180), encoded by sp_O07610_O07610 or sp_O31826_O31826 or sp_P23971_P23971 or sp_P94547_P94547 or sp_P96575_P96575 or sp_O07600_O07600 or sp_O34340_O34340 or sp_O34746_O34746. KEGG R04957; MetaNetX MNXR109248.
- NADP + (R)-3-Hydroxyoctanoyl-[acyl-carrier protein] ⇌ H+ + NADPH + 3-oxooctanoyl-acp in the cytosol. (3R)-3-Hydroxyoctanoyl-[acyl-carrier-protein]:NADP+ oxidoreductase (EC 2.3.1.86), encoded by sp_O07610_O07610 or sp_O31826_O31826 or sp_P23971_P23971 or sp_P94547_P94547 or sp_P96575_P96575 or sp_P51831_P51831. KEGG R04536; MetaNetX MNXR94953.
- R-3-hydroxypalmitoyl-acyl-carrierprotein- ⇌ H2O + (2E)-Hexadecenoyl-[acp] in the cytosol. (3R)-3-Hydroxypalmitoyl-[acyl-carrier-protein] hydro-lyase (EC 2.3.1.86), encoded by sp_O07610_O07610 or sp_O31826_O31826 or sp_P23971_P23971 or sp_P94547_P94547 or sp_P96575_P96575 or sp_P94584_P94584. KEGG R04544; MetaNetX MNXR94881.
- H+ + NADPH + (2E)-Hexadecenoyl-[acp] ⇌ NADP + Palmitoyl-ACP in the cytosol. trans hexadecenoyl-[acp] reductase (NADPH, B-specific) (EC 1.3.1.104, 1.3.1.10, 1.3.1.39), encoded by sp_P54616_P54616 or sp_P71079_P71079.
- H+ + Malonyl-acyl-carrierprotein- + Palmitoyl-ACP → CO2 + ACP + 3-Oxooctadecanoyl-[acyl-carrier protein] in the cytosol. 3-oxoacyl-[acyl-carrier-protein] synthase (n-C18:0) (EC 2.3.1.179, 2.3.1.41), encoded by sp_O34340_O34340.
- H+ + NADPH + 3-Oxooctadecanoyl-[acyl-carrier protein] ⇌ NADP + R-3-Hydroxyoctadecanoyl-acyl-carrierprotein- in the cytosol. 3-oxoacyl-[acyl-carrier-protein] reductase (n-C18:0) (EC 1.1.1.100), encoded by sp_P51831_P51831.
- R-3-Hydroxyoctadecanoyl-acyl-carrierprotein- → H2O + trans-octadec-2-enoyl-[acyl-carrier protein] in the cytosol. 3-hydroxyacyl-[acyl-carrier-protein] dehydratase (n-C18:0) (EC 4.2.1.59, 4.2.1.58, 4.2.1.60, 4.2.1.61), encoded by sp_P94584_P94584. KEGG R07764; MetaNetX MNXR94883.
- (R)-3-Hydroxyoctanoyl-[acyl-carrier protein] → H2O + (2E)-Octenoyl-[acp] in the cytosol. (3R)-3-Hydroxybutanoyl-[acyl-carrier-protein] hydro-lyase (EC 2.3.1.86), encoded by sp_O07610_O07610 or sp_O31826_O31826 or sp_P23971_P23971 or sp_P94547_P94547 or sp_P96575_P96575 or sp_P94584_P94584. KEGG R04537; MetaNetX MNXR94888.
- H+ + NADPH + (2E)-Octenoyl-[acp] → NADP + Octanoyl-ACP in the cytosol. Octanoyl-[acyl-carrier protein]:malonyl-CoA C-acyltransferase(decarboxylating, oxoacyl- and enoyl-reducing and thioester-hydrolysing) (EC 1.3.1.104, 1.3.1.10, 1.3.1.39), encoded by sp_O07610_O07610 or sp_O31826_O31826 or sp_P23971_P23971 or sp_P94547_P94547 or sp_P96575_P96575 or sp_P54616_P54616 or sp_P71079_P71079. KEGG R04959; MetaNetX MNXR109250.
- H+ + Octanoyl-ACP + Malonyl-acyl-carrierprotein- → CO2 + 3-oxodecanoyl-acp + ACP in the cytosol. Octanoyl-[acyl-carrier protein]:malonyl-[acyl-carrier-protein] C-acyltransferase (decarboxylating) (EC 2.3.1.180), encoded by sp_O07610_O07610 or sp_O31826_O31826 or sp_P23971_P23971 or sp_P94547_P94547 or sp_P96575_P96575 or sp_O07600_O07600 or sp_O34340_O34340 or sp_O34746_O34746. KEGG R04960; MetaNetX MNXR109251.
- H+ + NADPH + 3-oxodecanoyl-acp → NADP + (R)-3-Hydroxydecanoyl-[acyl-carrier protein] in the cytosol. (3R)-3-Hydroxydecanoyl-[acyl-carrier-protein]:NADP+ oxidoreductase (EC 2.3.1.86), encoded by sp_O07610_O07610 or sp_O31826_O31826 or sp_P23971_P23971 or sp_P94547_P94547 or sp_P96575_P96575 or sp_P51831_P51831. KEGG R04534; MetaNetX MNXR94941.
- (R)-3-Hydroxydecanoyl-[acyl-carrier protein] ⇌ H2O + (2E)-Decenoyl-[acp] in the cytosol. (3R)-3-Hydroxybutanoyl-[acyl-carrier-protein] hydro-lyase (EC 2.3.1.86), encoded by sp_O07610_O07610 or sp_O31826_O31826 or sp_P23971_P23971 or sp_P94547_P94547 or sp_P96575_P96575 or sp_P94584_P94584. KEGG R04535; MetaNetX MNXR94876.
- HMA ⇌ H2O + (2E)-Tetradecenoyl-[acp] in the cytosol. (3R)-3-Hydroxypalmitoyl-[acyl-carrier-protein] hydro-lyase (EC 2.3.1.86), encoded by sp_O07610_O07610 or sp_O31826_O31826 or sp_P23971_P23971 or sp_P94547_P94547 or sp_P96575_P96575 or sp_P94584_P94584. KEGG R04568; MetaNetX MNXR94879.
- NADP + R-3-hydroxypalmitoyl-acyl-carrierprotein- ⇌ H+ + NADPH + 3-oxohexadecanoyl-acp in the cytosol. (3R)-3-Hydroxypalmitoyl-[acyl-carrier-protein]:NADP+ oxidoreductase (EC 2.3.1.86), encoded by sp_O07610_O07610 or sp_O31826_O31826 or sp_P23971_P23971 or sp_P94547_P94547 or sp_P96575_P96575 or sp_P51831_P51831. KEGG R04543; MetaNetX MNXR94946.
- NADP + D-3-Hydroxyhexanoyl-[acp] ⇌ H+ + NADPH + 3-Oxohexanoyl-[acp] in the cytosol. (3R)-3-Hydroxyhexanoyl-[acyl-carrier-protein]:NADP+ oxidoreductase (EC 2.3.1.86), encoded by sp_O07610_O07610 or sp_O31826_O31826 or sp_P23971_P23971 or sp_P94547_P94547 or sp_P96575_P96575 or sp_P51831_P51831. KEGG R04953; MetaNetX MNXR94952.
- NADP + (R)-3-Hydroxybutanoyl-[acyl-carrier protein] ⇌ H+ + NADPH + Acetoacetyl-ACP in the cytosol. (3R)-3-Hydroxybutanoyl-[acyl-carrier protein]:NADP+ oxidoreductase (EC 2.3.1.86), encoded by sp_O07610_O07610 or sp_O31826_O31826 or sp_P23971_P23971 or sp_P94547_P94547 or sp_P96575_P96575 or sp_P51831_P51831. KEGG R04533; MetaNetX MNXR94951.
- NADP + D-3-Hydroxydodecanoyl-[acp] ⇌ H+ + NADPH + 3-oxododecanoyl-acp in the cytosol. (3R)-3-Hydroxydodecanoyl-[acyl-carrier-protein]:NADP+ oxidoreductase (EC 2.3.1.86), encoded by sp_O07610_O07610 or sp_O31826_O31826 or sp_P23971_P23971 or sp_P94547_P94547 or sp_P96575_P96575 or sp_P51831_P51831. KEGG R04964; MetaNetX MNXR94942.
- NADP + HMA ⇌ H+ + NADPH + 3-oxotetradecanoyl-acp in the cytosol. (3R)-3-Hydroxytetradecanoyl-[acyl-carrier-protein]:NADP+ oxidoreductase (EC 2.3.1.86), encoded by sp_O07610_O07610 or sp_O31826_O31826 or sp_P23971_P23971 or sp_P94547_P94547 or sp_P96575_P96575 or sp_P51831_P51831. KEGG R04566; MetaNetX MNXR94944.
- H+ + Myristoyl-ACP + Malonyl-acyl-carrierprotein- → CO2 + 3-oxohexadecanoyl-acp + ACP in the cytosol. Tetradecanoyl-[acyl-carrier protein]:malonyl-[acyl-carrier-protein] C-acyltransferase (decarboxylating) (EC 2.3.1.180), encoded by sp_O07610_O07610 or sp_O31826_O31826 or sp_P23971_P23971 or sp_P94547_P94547 or sp_P96575_P96575 or sp_O07600_O07600 or sp_O34340_O34340 or sp_O34746_O34746. KEGG R04968; MetaNetX MNXR109257.
- H+ + Butyryl-ACP + Malonyl-acyl-carrierprotein- → CO2 + 3-Oxohexanoyl-[acp] + ACP in the cytosol. butyryl-[acyl-carrier protein]:malonyl-[acyl-carrier-protein] C-acyltransferase (decarboxylating) (EC 2.3.1.180), encoded by sp_O07610_O07610 or sp_O31826_O31826 or sp_P23971_P23971 or sp_P94547_P94547 or sp_P96575_P96575 or sp_O07600_O07600 or sp_O34340_O34340 or sp_O34746_O34746. KEGG R04952; MetaNetX MNXR109245.
- H+ + Malonyl-acyl-carrierprotein- + Acetyl-ACP → CO2 + Acetoacetyl-ACP + ACP in the cytosol. Acyl-[acyl-carrier-protein]:malonyl-[acyl-carrier-protein] C-acyltransferase (decarboxylating) (EC 2.3.1.180), encoded by sp_O07610_O07610 or sp_O31826_O31826 or sp_P23971_P23971 or sp_P94547_P94547 or sp_P96575_P96575 or sp_O07600_O07600 or sp_O34340_O34340 or sp_O34746_O34746. KEGG R04355; MetaNetX MNXR100912.
- H+ + Decanoyl-ACP + Malonyl-acyl-carrierprotein- → CO2 + 3-oxododecanoyl-acp + ACP in the cytosol. Decanoyl-[acyl-carrier protein]:malonyl-[acyl-carrier-protein] C-acyltransferase (decarboxylating) (EC 2.3.1.180), encoded by sp_O07610_O07610 or sp_O31826_O31826 or sp_P23971_P23971 or sp_P94547_P94547 or sp_P96575_P96575 or sp_O07600_O07600 or sp_O34340_O34340 or sp_O34746_O34746. KEGG R04963; MetaNetX MNXR109254.
- H+ + NADPH + (2E)-Dodecenoyl-[acp] → NADP + Dodecanoyl-ACP in the cytosol. Dodecanoyl-[acyl-carrier protein]: malonyl-CoA C-acyltransferase(decarboxylating, oxoacyl- and enoyl-reducing and thioester-hydrolysing) (EC 1.3.1.104, 1.3.1.10, 1.3.1.39), encoded by sp_O07610_O07610 or sp_O31826_O31826 or sp_P23971_P23971 or sp_P94547_P94547 or sp_P96575_P96575 or sp_P54616_P54616 or sp_P71079_P71079. KEGG R04725; MetaNetX MNXR109081.
- H+ + Dodecanoyl-ACP + Malonyl-acyl-carrierprotein- → CO2 + 3-oxotetradecanoyl-acp + ACP in the cytosol. dodecanoyl-[acyl-carrier-protein]:malonyl-[acyl-carrier-protein] C-acyltransferase (decarboxylating) (EC 2.3.1.180), encoded by sp_O07610_O07610 or sp_O31826_O31826 or sp_P23971_P23971 or sp_P94547_P94547 or sp_P96575_P96575 or sp_O07600_O07600 or sp_O34340_O34340 or sp_O34746_O34746. KEGG R04726; MetaNetX MNXR109082.
- H+ + NADPH + trans-2,3-Dehydroacyl-[acyl-carrier protein] → NADP + Acyl-[acyl-carrier protein] in the cytosol. Acyl-[acyl-carrier protein]:NADP+ oxidoreductase (A-specific) (EC 1.3.1.104, 1.3.1.10, 1.3.1.39), encoded by sp_P54616_P54616 or sp_P71079_P71079. KEGG R01404; MetaNetX MNXR106971.
- R-3-hydroxypalmitoyl-acyl-carrierprotein- ⇌ H2O + 2-Hexadecenoyl-[acyl-carrier protein] in the cytosol. (3R)-3-Hydroxypalmitoyl-[acyl-carrier protein] hydro-lyase (EC 4.2.1.59, 4.2.1.58, 4.2.1.60, 4.2.1.61), encoded by sp_P94584_P94584.
- H+ + Malonyl-acyl-carrierprotein- + cis-dec-3-enoyl-[acyl-carrier protein] → CO2 + ACP + 3-oxo-cis-dodec-5-enoyl-[acyl-carrier protein] in the cytosol. 3-oxoacyl-[acyl-carrier-protein] synthase (n-C12:1) (EC 2.3.1.179, 2.3.1.41), encoded by sp_O34340_O34340.
- H+ + NADPH + 3-oxo-cis-dodec-5-enoyl-[acyl-carrier protein] ⇌ NADP + (R)-3-hydroxy-cis-dodec-5-enoyl-[acyl-carrier protein] in the cytosol. 3-oxoacyl-[acyl-carrier-protein] reductase (n-C12:1) (EC 1.1.1.100), encoded by sp_P51831_P51831.
- (R)-3-hydroxy-cis-dodec-5-enoyl-[acyl-carrier protein] → H2O + trans-3-cis-5-dodecenoyl-[acyl-carrier protein] in the cytosol. 3-hydroxyacyl-[acyl-carrier-protein] dehydratase (n-C12:1) (EC 4.2.1.59, 4.2.1.58, 4.2.1.60, 4.2.1.61), encoded by sp_P94584_P94584.
- H+ + Malonyl-acyl-carrierprotein- + cis-dodec-5-enoyl-[acyl-carrier protein] → CO2 + ACP + 3-oxo-cis-myristol-7-eoyl-[acyl-carrier protein] in the cytosol. 3-oxoacyl-[acyl-carrier-protein] synthase (n-C14:1) (EC 2.3.1.179, 2.3.1.41), encoded by sp_O34340_O34340.
- H+ + NADPH + 3-oxo-cis-myristol-7-eoyl-[acyl-carrier protein] ⇌ NADP + (R)-3-hydroxy-cis-myristol-7-eoyl-[acyl-carrier protein] in the cytosol. 3-oxoacyl-[acyl-carrier-protein] reductase (n-C14:1) (EC 1.1.1.100), encoded by sp_P51831_P51831.
- (R)-3-hydroxy-cis-myristol-7-eoyl-[acyl-carrier protein] → H2O + trans-3-cis-7-myristoleoyl-[acyl-carrier protein] in the cytosol. 3-hydroxyacyl-[acyl-carrier-protein] dehydratase (n-C14:1) (EC 4.2.1.59, 4.2.1.58, 4.2.1.60, 4.2.1.61), encoded by sp_P94584_P94584.
- H+ + Malonyl-acyl-carrierprotein- + Tetradecenoyl-ACP → CO2 + ACP + 3-oxo-cis-palm-9-eoyl-[acyl-carrier protein] in the cytosol. 3-oxoacyl-[acyl-carrier-protein] synthase (n-C16:1) (EC 2.3.1.179, 2.3.1.41), encoded by sp_O34340_O34340.
- H+ + NADPH + 3-oxo-cis-palm-9-eoyl-[acyl-carrier protein] ⇌ NADP + (R)-3-hydroxy-cis-palm-9-eoyl-[acyl-carrier protein] in the cytosol. 3-oxoacyl-[acyl-carrier-protein] reductase (n-C16:1) (EC 1.1.1.100), encoded by sp_P51831_P51831.
- (R)-3-hydroxy-cis-palm-9-eoyl-[acyl-carrier protein] → H2O + trans-3-cis-9-palmitoleoyl-[acyl-carrier protein] in the cytosol. 3-hydroxyacyl-[acyl-carrier-protein] dehydratase (n-C16:1) (EC 4.2.1.59, 4.2.1.58, 4.2.1.60, 4.2.1.61), encoded by sp_P94584_P94584.
- H+ + Malonyl-acyl-carrierprotein- + Hexadecenoyl-ACP → CO2 + ACP + 3-oxo-cis-vacc-11-enoyl-[acyl-carrier protein] in the cytosol. 3-oxoacyl-[acyl-carrier-protein] synthase (n-C18:1) (EC 2.3.1.179, 2.3.1.41), encoded by sp_O34340_O34340.
- H+ + NADPH + 3-oxo-cis-vacc-11-enoyl-[acyl-carrier protein] ⇌ NADP + (R)-3-hydroxy-cis-vacc-11-enoyl-[acyl-carrier protein] in the cytosol. 3-oxoacyl-[acyl-carrier-protein] reductase (n-C18:1) (EC 1.1.1.100), encoded by sp_P51831_P51831.
- (R)-3-hydroxy-cis-vacc-11-enoyl-[acyl-carrier protein] → H2O + trans-3-cis-11-vacceoyl-[acyl-carrier protein] in the cytosol. 3-hydroxyacyl-[acyl-carrier-protein] dehydratase (n-C18:1) (EC 4.2.1.59, 4.2.1.58, 4.2.1.60, 4.2.1.61), encoded by sp_P94584_P94584.
- 12 H+ + 8 NADPH + 4 Malonyl-acyl-carrierprotein- + Iso-C6:0 ACP → 4 H2O + 4 CO2 + 8 NADP + 4 ACP + Iso-C14:0 ACP in the cytosol. b-ketoacyl synthetase (Iso-C14:0) (EC 2.3.1.179, 2.3.1.41), encoded by sp_O34340_O34340.
- 12 H+ + 8 NADPH + 4 Malonyl-acyl-carrierprotein- + Iso-C7:0 ACP → 4 H2O + 4 CO2 + 8 NADP + 4 ACP + iso-C15:0 ACP in the cytosol. b-ketoacyl synthetase (Iso-C15:0) (EC 2.3.1.179, 2.3.1.41), encoded by sp_O34340_O34340.
- 15 H+ + 10 NADPH + 5 Malonyl-acyl-carrierprotein- + Fatty Acid (n-C5:0 ACP) → 5 H2O + 5 CO2 + 10 NADP + 5 ACP + pentadecanoyl-ACP (n-C15:0ACP) in the cytosol. b-ketoacyl synthetase (C15:0) (EC 2.3.1.179, 2.3.1.41), encoded by sp_O34340_O34340.
- 15 H+ + 10 NADPH + 5 Malonyl-acyl-carrierprotein- + Iso-C6:0 ACP → 5 H2O + 5 CO2 + 10 NADP + 5 ACP + Iso-C16:0 ACP in the cytosol. b-ketoacyl synthetase (Iso-C16:0) (EC 2.3.1.179, 2.3.1.41), encoded by sp_O34340_O34340.
- 18 H+ + 12 NADPH + 6 Malonyl-acyl-carrierprotein- + Fatty Acid (n-C5:0 ACP) → 6 H2O + 6 CO2 + 12 NADP + 6 ACP + heptadecanoyl-ACP (n-C17:0ACP) in the cytosol. b-ketoacyl synthetase (C17:0) (EC 2.3.1.179, 2.3.1.41), encoded by sp_O34340_O34340.